Path2Models BMID000000141479: Reactions with no subsystem (part 2 of 3)
Organism: Helicobacter pylori (strain J99 / ATCC 700824)
463 reactions and 219 genes.

167. reduced-riboflavin:NADP+ oxidoreductase (MNXR2261_i), EC 1.5.1.30, 1.5.1.41
   2 H(+) + riboflavin + NADPH <=> H(+) + reduced riboflavin + NADP(+)  (intracellular)
   Genes: MetaCyc_GJB9_597_MONOMER

168. MNXR64025_i, EC 1.1.1.100
   H(+) + a cis,cis-delta17,35-3-oxo-C54:2-[acp] + NADPH <=> a cis,cis-delta17,35-3-hydroxyC54:2-[acp] + NADP(+)  (intracellular)
   Genes: MetaCyc_GJB9_519_MONOMER

169. MNXR64058_i, EC 1.1.1.100
   H(+) + a cis,cis-delta5,17-3-oxo-C36:2-[acp] + NADPH <=> a cis,cis-delta5,17-3-hydroxyC36:2[acp] + NADP(+)  (intracellular)
   Genes: MetaCyc_GJB9_519_MONOMER

170. Acyl-[acyl-carrier protein]:NADP+ oxidoreductase (MNXR56664_i), EC 1.3.1.10, 1.3.1.39
   H(+) + a trans-2-enoyl-[acyl-carrier protein] + NADPH <=> NADP(+) + acyl-[acyl-carrier protein]  (intracellular)
   Genes: MetaCyc_GJB9_188_MONOMER

171. MNXR61508_i, EC 2.3.1.41
   CO(2) + a 3-oxoacyl-[acp] + holo-[acyl-carrier protein] <=> a malonyl-[acp] + acyl-[acyl-carrier protein]  (intracellular)
   Genes: MetaCyc_GJB9_195_MONOMER or MetaCyc_GJB9_517_MONOMER

172. MNXR64009_i, EC 2.3.1.41
   a cis-delta17-C36:1-[acp] + a malonyl-[acp] <=> a cis-delta19-3-oxo-C38:1-[acp] + CO(2) + holo-[acyl-carrier protein]  (intracellular)
   Genes: MetaCyc_GJB9_195_MONOMER or MetaCyc_GJB9_517_MONOMER

173. MNXR37201_i, EC 2.3.1.-
   holo-[acyl-carrier protein] + Kdo2-lipid A(6-) <=> (KDO)2-(lauroyl)-lipid IVA + a myristoyl-[acp]  (intracellular)

174. MNXR63797_i, EC 2.3.1.41
   H(+) + a myristoyl-[acp] + malonyl-CoA <=> CoA + CO(2) + a 3-oxo-palmitoyl-[acp]  (intracellular)
   Genes: MetaCyc_GJB9_195_MONOMER or MetaCyc_GJB9_517_MONOMER

175. MNXR37885_i, EC 2.3.1.41
   CO(2) + a 3-oxo-palmitoyl-[acp] + holo-[acyl-carrier protein] <=> a myristoyl-[acp] + a malonyl-[acp]  (intracellular)

176. MNXR23880_i, EC 1.3.1.39
   H(+) + NADPH + a trans tetradec-2-enoyl-[acp] <=> NADP(+) + a myristoyl-[acp]  (intracellular)

177. MNXR23953_i, EC 1.3.1.9
   H(+) + NADH(2-) + a trans tetradec-2-enoyl-[acp] <=> a myristoyl-[acp] + NAD(+)  (intracellular)

178. MNXR5767_i, EC 1.1.1.-, 1.1.1.41
   H(+) + NADH(2-) + oxalatosuccinate(3-) <=> D-threo-isocitrate(3-) + NAD(+)  (intracellular)
   Genes: MetaCyc_GJB9_28_MONOMER

179. MNXR5632_i, EC 1.1.1.-, 1.1.1.42
   H(+) + oxalatosuccinate(3-) + NADPH <=> D-threo-isocitrate(3-) + NADP(+)  (intracellular)
   Genes: MetaCyc_GJB9_28_MONOMER

180. MNXR444_i, EC 4.2.1.3
   H2O + cis-aconitate(3-) <=> D-threo-isocitrate(3-)  (intracellular)
   Genes: MetaCyc_GJB9_728_MONOMER

181. RXN-14047
   citrate <=> D-threo-isocitrate(3-)  (intracellular)
   Genes: MetaCyc_GJB9_728_MONOMER

182. MNXR64075_i, EC 1.1.1.100
   H(+) + a cis,cis-delta11,23-3-oxo-C42:2-[acp] + NADPH <=> a cis,cis-delta11,23-3-hydroxyC42:2-[acp] + NADP(+)  (intracellular)
   Genes: MetaCyc_GJB9_519_MONOMER

183. L-serine:NADP+ 3-oxidoreductase (MNXR3337_i), EC 1.1.1.276
   2 H(+) + L-3-oxoalaninate + NADPH <=> NADP(+) + L-serine  (intracellular)
   Genes: MetaCyc_GJB9_596_MONOMER

184. hydrogen:NADP+ oxidoreductase (MNXR56780_i), EC 1.12.1.2, 1.12.1.3
   H(+) + NADPH <=> NADP(+) + H2  (intracellular)
   Genes: MetaCyc_GJB9_585_MONOMER or MetaCyc_GJB9_586_MONOMER or MetaCyc_GJB9_587_MONOMER

185. MNXR62576_i
   2 H(+) + a reduced hydrogenase 3 <=> an oxidized hydrogenase 3 + H2  (intracellular)
   Genes: MetaCyc_GJB9_585_MONOMER or MetaCyc_GJB9_586_MONOMER or MetaCyc_GJB9_587_MONOMER

186. MNXR22038_i
   H(+) + a reduced hydrogenase 3 + CO(2) <=> an oxidized hydrogenase 3 + formate  (intracellular)

187. MNXR57577_i, EC 4.1.99.17
   3 H(+) + 5'-deoxyadenosine + formate + L-methionine zwitterion + 4-amino-2-methyl-5-phosphonatomethylpyrimidine(2-) + carbon monoxide <=> S-adenosyl-L-methionine + 5-amino-1-(5-phosphonato-D-ribosyl)imidazol-3-ium  (intracellular)

188. MNXR49860_i, EC 2.8.1.-
   H(+) + S-adenosyl-L-homocysteine + 5'-deoxyadenosine + L-methionine zwitterion + an unsulfurated sulfur acceptor + 2-methylthio-N-6-isopentyl adenosine-37 tRNA <=> 2 S-adenosyl-L-methionine + N-6-isopentyl adenosine-37 tRNA + S-sulfanyl-[acceptor]  (intracellular)
   Genes: MetaCyc_GJB9_263_MONOMER

189. MNXR49618_i
   an L-cysteine desulfurase + S-sulfanyl-[acceptor] <=> an [L-cysteine desulfurase]-S-sulfanyl-L-cysteine + a sulfur acceptor  (intracellular)
   Genes: MetaCyc_GJB9_213_MONOMER

190. MNXR24160_i, EC 2.8.1.7
   L-cysteine zwitterion + an L-cysteine desulfurase <=> L-alanine zwitterion + an [L-cysteine desulfurase]-S-sulfanyl-L-cysteine  (intracellular)
   Genes: MetaCyc_GJB9_213_MONOMER

191. MNXR22265_i
   AMP + an L-cysteine desulfurase + a thiocarboxy-adenylated-[ThiS-Protein] <=> an [L-cysteine desulfurase]-S-sulfanyl-L-cysteine + a carboxy-adenylated-[ThiS sulfur-carrier protein]  (intracellular)

192. MNXR22178_i, EC 2.8.1.11
   a carboxy-adenylated small subunit of molybdopterin synthase + an [L-cysteine desulfurase]-S-sulfanyl-L-cysteine <=> a thiocarboxylated small subunit of molybdopterin synthase + AMP + an L-cysteine desulfurase  (intracellular)
   Genes: MetaCyc_GJB9_762_MONOMER

193. MNXR63500_i, EC 2.8.1.12
   2 a small subunit of molybdopterin synthase + molybdopterin(3-) <=> 2 a thiocarboxylated small subunit of molybdopterin synthase + precursor Z + H2O  (intracellular)

194. MNXR9544_i, EC 4.1.99.18
   diphosphate(3-) + precursor Z <=> GTP  (intracellular)
   Genes: MetaCyc_GJB9_717_MONOMER

195. MNXR24017_i, EC 2.7.7.73
   diphosphate(3-) + a carboxy-adenylated-[ThiS sulfur-carrier protein] <=> a ThiS sulfur-carrier protein + ATP  (intracellular)

196. MNXR24802_i, EC 2.8.1.10
   2-iminoacetate + 1-deoxy-D-xylulose 5-phosphate(2-) + a thiocarboxy-adenylated-[ThiS-Protein] <=> a ThiS sulfur-carrier protein + 2 H2O + (R,Z)- 2-(2-carboxy-4-methylthiazol-5(2H)-ylidene)ethyl phosphate  (intracellular)

197. MNXR62641_i, EC 2.5.1.3
   2 H(+) + 2-Methyl-4-amino-5-hydroxymethylpyrimidine diphosphate + (R,Z)- 2-(2-carboxy-4-methylthiazol-5(2H)-ylidene)ethyl phosphate <=> diphosphate(3-) + CO(2) + thiamine(1+) monophosphate(2-)  (intracellular)
   Genes: MetaCyc_GJB9_794_MONOMER

198. MNXR62231_i
   2-Hydroxymuconate semialdehyde + CO(2) <=> H(+) + H(+) + 2-hydroxy-5-carboxymuconate-6-semialdehyde  (intracellular)

199. MNXR21085_i
   H(+) + 2-hydroxy-5-carboxymuconate-6-semialdehyde <=> 3,4-dihydroxybenzoate + dioxygen  (intracellular)

200. MNXR61914_i, EC 1.9.3.1
   2 H2O + 4 ferricytochrome c <=> 4 a reduced c-type cytochrome + dioxygen  (intracellular)
   Genes: MetaCyc_GJB9_139_MONOMER or MetaCyc_GJB9_140_MONOMER or MetaCyc_GJB9_141_MONOMER or MetaCyc_GJB9_142_MONOMER

201. MNXR61915_i, EC 1.11.1.5
   2 H2O + 2 ferricytochrome c <=> 2 a reduced c-type cytochrome + hydrogen peroxide  (intracellular)
   Genes: MetaCyc_GJB9_1393_MONOMER

202. MNXR61976_i, EC 1.7.2.-
   H2O + 2 ferricytochrome c + hydroxylamine <=> 5 H(+) + nitrite + 2 a reduced c-type cytochrome  (intracellular)

203. MNXR63084_i
   a reduced c-type cytochrome + an oxidized cytochrome c554 <=> a reduced cytochrome c554 + ferricytochrome c  (intracellular)

204. superoxide:superoxide oxidoreductase (MNXR4893_i), EC 1.15.1.1
   2 H(+) + 2 superoxide <=> hydrogen peroxide + dioxygen  (intracellular)
   Genes: MetaCyc_GJB9_1017_MONOMER

205. (S)-2-Hydroxy-acid:oxygen 2-oxidoreductase (MNXR14788_i), EC 1.1.3.15
   hydrogen peroxide + a 2-oxocarboxylate <=> a (2S)-2-hydroxycarboxylate + dioxygen  (intracellular)
   Genes: MetaCyc_GJB9_471_MONOMER

206. MNXR22261_i, EC 1.4.3.19
   H(+) + 2-iminoacetate + hydrogen peroxide <=> glycine + dioxygen  (intracellular)

207. MNXR24757_i, EC 1.5.8.3
   H2O + an oxidized electron-transfer flavoprotein + sarcosine <=> a reduced electron-transfer flavoprotein + glycine + formaldehyde  (intracellular)

208. MNXR20180_i, EC 1.3.8.1
   crotonoyl-CoA(4-) + a reduced electron-transfer flavoprotein <=> an oxidized electron-transfer flavoprotein + butanoyl-CoA  (intracellular)

209. MNXR36760_i, EC 1.3.8.5
   an oxidized electron-transfer flavoprotein + 2-methylbutanoyl-CoA <=> a reduced electron-transfer flavoprotein + 2-methylbut-2-enoyl-CoA  (intracellular)

210. MNXR64201_i, EC 4.2.1.17
   H2O + 2-methylbut-2-enoyl-CoA <=> 2-methyl-3-hydroxybutyryl-CoA  (intracellular)

211. MNXR61443_i, EC 1.1.1.178
   H(+) + NADH(2-) + 2-methylacetoacetyl-CoA(4-) <=> 2-methyl-3-hydroxybutyryl-CoA + NAD(+)  (intracellular)
   Genes: MetaCyc_GJB9_519_MONOMER

212. MNXR23952_i, EC 1.3.1.9
   H(+) + NADH(2-) + a trans dodec-2-enoyl-[acp] <=> a dodecanoyl-[acp] + NAD(+)  (intracellular)

213. MNXR23876_i, EC 1.3.1.39
   H(+) + NADPH + a trans dodec-2-enoyl-[acp] <=> NADP(+) + a dodecanoyl-[acp]  (intracellular)

214. RXN-14050
   1-pyrroline-3-hydroxy-5-carboxylate + NADP(+) + 2 H2O <=> NADPH + H(+) + 4-hydroxy-L-glutamate: C5H8NO5  (intracellular)
   Genes: MetaCyc_GJB9_53_MONOMER

215. MNXR63284_i, EC 1.1.1.36
   H(+) + NADPH + acetoacetyl-CoA <=> (R)-3-hydroxybutanoyl-CoA(4-) + NADP(+)  (intracellular)
   Genes: MetaCyc_GJB9_519_MONOMER

216. RXN-14023
   glycolaldehyde + H(+) + NADPH <=> ethylene glycol + NADP(+)  (intracellular)
   Genes: MetaCyc_GJB9_907_MONOMER

217. MNXR63181_i, EC 1.1.1.272
   H(+) + 2-oxobutanoate + NADPH <=> 2-hydroxybutyrate + NADP(+)  (intracellular)
   Genes: MetaCyc_GJB9_95_MONOMER

218. MNXR62516_i, EC 1.2.1.-
   H(+) + H(+) + apo-4'-lycopenoate + NADPH <=> apo-4'-lycopenal + H2O + NADP(+)  (intracellular)
   Genes: MetaCyc_GJB9_907_MONOMER

219. MNXR61445_i, EC 1.1.1.272
   H(+) + a 2-oxocarboxylate + NADPH <=> NADP(+) + a D-2-hydroxyacid  (intracellular)
   Genes: MetaCyc_GJB9_95_MONOMER

220. MNXR23883_i, EC 1.3.1.39
   H(+) + NADPH + a trans hexadecenoyl-[acp] <=> a palmitoyl-[acp] + NADP(+)  (intracellular)

221. MNXR37887_i, EC 3.1.2.14
   H2O + a palmitoyl-[acp] <=> H(+) + palmitate + holo-[acyl-carrier protein]  (intracellular)

222. MNXR64020_i, EC 2.3.1.41
   a cis-delta11-3-oxo-C30:1-[acp] + CO(2) + holo-[acyl-carrier protein] <=> a cis-delta9-C28:1-[acp] + a malonyl-[acp]  (intracellular)
   Genes: MetaCyc_GJB9_195_MONOMER or MetaCyc_GJB9_517_MONOMER

223. MNXR64045_i, EC 2.3.1.41
   a cis-delta5-C24:1-[acp] + a malonyl-[acp] <=> a cis-delta7-3-oxo-C26:1-[acp] + CO(2) + holo-[acyl-carrier protein]  (intracellular)
   Genes: MetaCyc_GJB9_195_MONOMER or MetaCyc_GJB9_517_MONOMER

224. MNXR64034_i, EC 2.3.1.41
   a cis-delta11-C30:1-[acp] + a malonyl-[acp] <=> a cis-delta13-3-oxo-C32:1-[acp] + CO(2) + holo-[acyl-carrier protein]  (intracellular)
   Genes: MetaCyc_GJB9_195_MONOMER or MetaCyc_GJB9_517_MONOMER

225. MNXR64047_i, EC 2.3.1.41
   a cis-delta13-C32:1-[acp] + a malonyl-[acp] <=> a cis-delta15-3-oxo-C34:1-[acp] + CO(2) + holo-[acyl-carrier protein]  (intracellular)
   Genes: MetaCyc_GJB9_195_MONOMER or MetaCyc_GJB9_517_MONOMER

226. MNXR64038_i, EC 2.3.1.41
   a cis-docos-3-enoyl-[acp] + a malonyl-[acp] <=> a cis-delta5-3-oxo-C24:1-[acp] + CO(2) + holo-[acyl-carrier protein]  (intracellular)
   Genes: MetaCyc_GJB9_195_MONOMER or MetaCyc_GJB9_517_MONOMER

227. MNXR47463_i, EC 2.3.1.41
   CO(2) + an acetoacetyl-[acp] + holo-[acyl-carrier protein] <=> acetyl-[acyl-carrier protein] + a malonyl-[acp]  (intracellular)

228. MNXR37931_i
   a cis-Δ3-decenoyl-[acp] + a malonyl-[acp] <=> a 3-oxo-cis-Δ5-dodecenoyl-[acp] + CO(2) + holo-[acyl-carrier protein]  (intracellular)

229. MNXR63793_i, EC 2.3.1.41
   H(+) + a hexanoyl-[acp] + malonyl-CoA <=> CoA + CO(2) + a 3-oxo-octanoyl-[acp]  (intracellular)
   Genes: MetaCyc_GJB9_195_MONOMER or MetaCyc_GJB9_517_MONOMER

230. R03758 (MNXR731_i), EC 1.1.1.103
   2 H(+) + L-2-amino-3-oxobutanoate <=> ammonioacetone + CO(2)  (intracellular)

231. MNXR20554_i, EC 1.2.4.4
   (S)-3-methyl-2-oxovalerate + an [apo BCAA dehydrogenase E2 protein] N6-lipoyl-L-lysine <=> [lipoamide acyltransferase] N6-S-[2-methylbutanoyl]dihydrolipoyl-L-lysine + CO(2)  (intracellular)

232. MNXR37192_i, EC 2.3.1.168
   2-methylbutanoyl-CoA + an [apo BCAA dehydrogenase E2 protein] N6-dihydrolipoyl-L-lysine <=> [lipoamide acyltransferase] N6-S-[2-methylbutanoyl]dihydrolipoyl-L-lysine + CoA  (intracellular)

233. (S)-3-methyl-2-oxopentanoate:NAD+ 2-oxidoreductase (CoA-methylbutanoylating) (MNXR32040_i), EC 1.2.1.-, 1.2.1.25
   CoA + (S)-3-methyl-2-oxovalerate + NAD(+) <=> NADH(2-) + CO(2) + 2-methylbutanoyl-CoA  (intracellular)

234. MNXR9564_i, EC 1.14.11.34
   H(+) + N(omega)-hydroxyarginine + CO(2) + succinate(2-) <=> 2-oxoglutarate + dioxygen + L-argininium(1+)  (intracellular)

235. MNXR61879_i, EC 2.3.1.109
   H(+) + CoA + N(2)-(3-carboxylatopropionyl)-L-arginine(1-) <=> L-argininium(1+) + succinyl-CoA  (intracellular)

236. MNXR61630_i, EC 2.8.3.5
   3-oxo monocarboxylic acid + succinyl-CoA <=> 3-oxo-fatty acyl-CoA(4-) + succinate(2-)  (intracellular)
   Genes: MetaCyc_GJB9_647_MONOMER or MetaCyc_GJB9_648_MONOMER

237. MNXR64155_i, EC 2.8.3.5
   acetoacetate + succinyl-CoA <=> succinate(2-) + acetoacetyl-CoA  (intracellular)
   Genes: MetaCyc_GJB9_647_MONOMER or MetaCyc_GJB9_648_MONOMER

238. MNXR61851_i, EC 2.3.1.9
   CoA + acetoacetyl-CoA <=> 2 acetyl-CoA(4-)  (intracellular)
   Genes: MetaCyc_GJB9_649_MONOMER

239. MNXR62028_i, EC 2.3.1.9
   CoA + 2-methylacetoacetyl-CoA(4-) <=> acetyl-CoA(4-) + propanoyl-CoA  (intracellular)
   Genes: MetaCyc_GJB9_649_MONOMER

240. MNXR62625_i, EC 2.3.1.9
   CoA + β-ketovaleryl-CoA <=> acetyl-CoA(4-) + propanoyl-CoA  (intracellular)
   Genes: MetaCyc_GJB9_649_MONOMER

241. MNXR61852_i, EC 6.4.1.2
   H(+) + ADP + phosphate + malonyl-CoA <=> acetyl-CoA(4-) + ATP + bicarbonate  (intracellular)
   Genes: MetaCyc_GJB9_516_MONOMER or MetaCyc_GJB9_903_MONOMER

242. MNXR20175_i, EC 6.3.4.14
   H(+) + a carboxylated-biotinylated [BCCP dimer] + ADP + phosphate <=> ATP + bicarbonate + a biotinylated [BCCP dimer]  (intracellular)
   Genes: MetaCyc_GJB9_1036_MONOMER

243. MNXR6776_i, EC 4.1.1.31
   oxaloacetate + phosphate <=> bicarbonate + phosphoenolpyruvate  (intracellular)

244. R07641 (MNXR1067_i), EC 6.3.4.16, 6.3.5.5
   2 H(+) + carbamoyl phosphate(2-) + 2 ADP + phosphate <=> NH4(+) + 2 ATP + bicarbonate  (intracellular)
   Genes: MetaCyc_GJB9_868_MONOMER or MetaCyc_GJB9_1194_MONOMER

245. MNXR62325_i, EC 1.4.5.1
   H2O + an electron-transfer-related quinone + a D-amino acid <=> NH4(+) + a 2-oxocarboxylate + an electron-transfer-related quinol  (intracellular)
   Genes: MetaCyc_GJB9_893_MONOMER

246. MNXR49865_i, EC 1.1.5.3
   glycerone phosphate + an electron-transfer-related quinol <=> an electron-transfer-related quinone + sn-glycerol 3-phosphate(2-)  (intracellular)
   Genes: MetaCyc_GJB9_622_MONOMER

247. MNXR49238_i, EC 1.4.5.-
   NH4(+) + pyruvate + an electron-transfer-related quinol <=> D-alanine zwitterion + H2O + an electron-transfer-related quinone  (intracellular)

248. MNXR49244_i, EC 1.1.5.-
   pyruvate + an electron-transfer-related quinol <=> an electron-transfer-related quinone + (R)-lactate  (intracellular)
   Genes: MetaCyc_GJB9_1179_MONOMER

249. MNXR61446_i, EC 1.1.2.5
   2 H(+) + 2 a reduced cytochrome c-553 + pyruvate <=> 2 an oxidized cytochrome c-553 + (R)-lactate  (intracellular)
   Genes: MetaCyc_GJB9_1179_MONOMER

250. MNXR21182_i
   4 H2O + 2 a peptidoglycan dimer (mycobacteria) <=> H(+) + a peptidoglycan with D,D cross-links (mycobacteria) + 4 D-alanine zwitterion + ω, mono-trans,octa-cis-decaprenyl diphosphate  (intracellular)
   Genes: MetaCyc_GJB9_555_MONOMER

251. MNXR21372_i, EC 2.4.1.-
   H(+) + ω, mono-trans,octa-cis-decaprenyl diphosphate + a peptidoglycan dimer (mycobacteria) <=> 2 N-acetylglucosamine--N-acetylmuramyl-(pentapeptide) pyrophosphoryl-decaprenol  (intracellular)
   Genes: MetaCyc_GJB9_555_MONOMER

252. MNXR62270_i, EC 2.4.1.227
   H(+) + N-acetylglucosamine--N-acetylmuramyl-(pentapeptide) pyrophosphoryl-decaprenol + UDP <=> N-acetylmuramoyl-pentapeptide-diphospho-decaprenol + UDP-N-acetyl-alpha-D-glucosamine(2-)  (intracellular)
   Genes: MetaCyc_GJB9_1110_MONOMER

253. MNXR62269_i, EC 2.7.8.-
   UDP-N-acetylmuramoyl-L-alanyl-D-glutamyl-6-carboxy-L-lysyl-D-alanyl-D-alanine + trans,octacis-decaprenyl phosphate <=> N-acetylmuramoyl-pentapeptide-diphospho-decaprenol + UMP(2-)  (intracellular)
   Genes: MetaCyc_GJB9_457_MONOMER

254. MNXR37391_i, EC 2.7.8.13
   ditrans,octacis-undecaprenyl phosphate + UDP-N-acetylmuramoyl-L-alanyl-γ-D-glutamyl-L-lysyl-D-alanine <=> N-acetylmuramoyl-L-alanyl-γ-D-glutamyl-L-lysyl- D-alanyl-diphosphoundecaprenol + UMP(2-)  (intracellular)
   Genes: MetaCyc_GJB9_457_MONOMER

255. MNXR62354_i, EC 2.4.1.227
   H(+) + N-acetylmuramoyl-L-alanyl-D-glutamyl-L-lysyl-D-alanine-diphosphoundecaprenyl-N-acetylglucosamine + UDP <=> N-acetylmuramoyl-L-alanyl-γ-D-glutamyl-L-lysyl- D-alanyl-diphosphoundecaprenol + UDP-N-acetyl-alpha-D-glucosamine(2-)  (intracellular)
   Genes: MetaCyc_GJB9_1110_MONOMER

256. UDP-N-acetyl-D-glucosamine:undecaprenyl-phosphate N-acetyl-D-glucosamine phosphotransferase (MNXR39721_i), EC 2.7.8.33
   UDP-N-acetyl-alpha-D-glucosamine(2-) + ditrans,octacis-undecaprenyl phosphate <=> N-acetyl-D-glucosaminyldiphospho-ditrans,octacis-undecaprenol + UMP(2-)  (intracellular)
   Genes: MetaCyc_GJB9_1528_MONOMER

257. MNXR36198_i, EC 2.7.8.13
   UDP-N-acetylmuramoyl-L-alanyl-gamma-D-glutamyl-L-lysyl-D-alanyl-D-alanine(3-) + ditrans,octacis-undecaprenyl phosphate <=> undecaprenyldiphosphonato-N-acetylmuramoyl-L-alanyl-D-gamma-glutamyl-L-lysyl-D-alanyl-D-alanine + UMP(2-)  (intracellular)
   Genes: MetaCyc_GJB9_457_MONOMER

258. MNXR21181_i
   4 H2O + 2 a peptidoglycan dimer (mycobacteria) <=> H(+) + a peptidoglycan with L,D cross-links (mycobacteria) + 4 D-alanine zwitterion + ω, mono-trans,octa-cis-decaprenyl diphosphate  (intracellular)

259. MNXR62348_i, EC 3.4.16.4
   a peptidoglycan dimer (meso-diaminopimelate containing) + 2 H2O <=> a peptidoglycan with D,D cross-links (meso-diaminopimelate containing) + 2 D-alanine zwitterion + Undecaprenyl diphosphate  (intracellular)
   Genes: MetaCyc_GJB9_1504_MONOMER

260. MNXR61525_i, EC 2.4.1.129
   undecaprenyldiphosphonato-N-acetyl-(N-acetylglucosaminyl)muramoyl-L-alanyl-gamma-D-glutamyl-L-lysyl-D-alanyl-D-alanine + peptidoglycan <=> peptidoglycan + Undecaprenyl diphosphate  (intracellular)
   Genes: MetaCyc_GJB9_555_MONOMER

261. MNXR61806_i, EC 3.4.24.32, 3.5.1.28
   H2O + peptidoglycan <=> N-acetylmuramate + a peptide  (intracellular)
   Genes: MetaCyc_GJB9_721_MONOMER

262. MNXR61742_i, EC 3.4.11.15, 3.4.11.20, 3.4.11.21, 3.4.11.3, 3.4.11.6, 3.4.18.1, 3.4.21.-, 3.4.21.1, 3.4.21.10, 3.4.21.100, 3.4.21.102, 3.4.21.103, 3.4.21.106, 3.4.21.107, 3.4.21.108, 3.4.21.109, 3.4.21.112, 3.4.21.117, 3.4.21.118, 3.4.21.12, 3.4.21.19, 3.4.21.2, 3.4.21.20, 3.4.21.25, 3.4.21.26, 3.4.21.3, 3.4.21.34, 3.4.21.35, 3.4.21.36, 3.4.21.37, 3.4.21.39, 3.4.21.4, 3.4.21.48, 3.4.21.49, 3.4.21.50, 3.4.21.53, 3.4.21.57, 3.4.21.59, 3.4.21.61, 3.4.21.62, 3.4.21.63, 3.4.21.64, 3.4.21.65, 3.4.21.66, 3.4.21.67, 3.4.21.70, 3.4.21.71, 3.4.21.76, 3.4.21.78, 3.4.21.79, 3.4.21.80, 3.4.21.81, 3.4.21.82, 3.4.21.90, 3.4.21.91, 3.4.21.92, 3.4.21.93, 3.4.21.94, 3.4.21.96, 3.4.21.97, 3.4.21.99, 3.4.22.1, 3.4.22.10, 3.4.22.15, 3.4.22.16, 3.4.22.2, 3.4.22.25, 3.4.22.27, 3.4.22.3, 3.4.22.30, 3.4.22.31, 3.4.22.32, 3.4.22.33, 3.4.22.34, 3.4.22.35, 3.4.22.37, 3.4.22.38, 3.4.22.39, 3.4.22.41, 3.4.22.42, 3.4.22.43, 3.4.22.44, 3.4.22.46, 3.4.22.47, 3.4.22.48, 3.4.22.50, 3.4.22.51, 3.4.22.52, 3.4.22.6, 3.4.22.67, 3.4.22.7, 3.4.22.8, 3.4.23.1, 3.4.23.12, 3.4.23.16, 3.4.23.18, 3.4.23.19, 3.4.23.2, 3.4.23.20, 3.4.23.21, 3.4.23.22, 3.4.23.23, 3.4.23.24, 3.4.23.25, 3.4.23.26, 3.4.23.28, 3.4.23.29, 3.4.23.3, 3.4.23.30, 3.4.23.31, 3.4.23.32, 3.4.23.34, 3.4.23.40, 3.4.23.41, 3.4.23.42, 3.4.23.44, 3.4.23.47, 3.4.23.49, 3.4.23.5, 3.4.24.1, 3.4.24.11, 3.4.24.12, 3.4.24.15, 3.4.24.17, 3.4.24.18, 3.4.24.20, 3.4.24.21, 3.4.24.22, 3.4.24.23, 3.4.24.24, 3.4.24.25, 3.4.24.26, 3.4.24.27, 3.4.24.28, 3.4.24.29, 3.4.24.30, 3.4.24.31, 3.4.24.33, 3.4.24.34, 3.4.24.35, 3.4.24.36, 3.4.24.37, 3.4.24.38, 3.4.24.39, 3.4.24.40, 3.4.24.41, 3.4.24.42, 3.4.24.43, 3.4.24.44, 3.4.24.45, 3.4.24.46, 3.4.24.47, 3.4.24.48, 3.4.24.49, 3.4.24.50, 3.4.24.51, 3.4.24.52, 3.4.24.53, 3.4.24.54, 3.4.24.6, 3.4.24.60, 3.4.24.61, 3.4.24.62, 3.4.24.63, 3.4.24.65, 3.4.24.66, 3.4.24.67, 3.4.24.69, 3.4.24.72, 3.4.24.73, 3.4.24.74, 3.4.24.78, 3.4.24.81, 3.4.24.83, 3.4.24.85, 3.4.25.1, 5.3.4.1
   protein polypeptide chain <=> a peptide  (intracellular)
   Genes: MetaCyc_GJB9_162_MONOMER or MetaCyc_GJB9_1366_MONOMER or MetaCyc_GJB9_1329_MONOMER or MetaCyc_GJB9_742_MONOMER or MetaCyc_GJB9_416_MONOMER

263. MNXR61807_i, EC 3.4.24.-, 3.4.24.55, 3.4.24.76, 3.4.24.77
   H2O + protein polypeptide chain <=> a peptide  (intracellular)
   Genes: MetaCyc_GJB9_162_MONOMER

264. MNXR61783_i, EC 3.4.21.83, 3.4.24.16, 3.4.24.70
   oligopeptide <=> a peptide  (intracellular)
   Genes: MetaCyc_GJB9_162_MONOMER or MetaCyc_GJB9_434_MONOMER

265. MNXR61958_i, EC 2.3.2.2
   5-L-glutamyl amino acid + a peptide <=> a (5-L-glutamyl)-L-peptide + an L-amino acid  (intracellular)
   Genes: MetaCyc_GJB9_1073_MONOMER

266. MNXR61739_i, EC 3.4.11.1, 3.4.11.14, 3.4.11.16, 3.4.11.9, 3.4.16.5, 3.4.17.1, 3.4.17.18, 3.4.17.19
   H2O + a peptide <=> an L-amino acid + a peptide  (intracellular)
   Genes: MetaCyc_GJB9_528_MONOMER

267. MNXR61744_i, EC 3.4.11.18
   H2O + a protein with N-terminal methionine <=> L-methionine zwitterion + a peptide  (intracellular)
   Genes: MetaCyc_GJB9_1255_MONOMER

268. MNXR63596_i, EC 1.8.4.11
   thioredoxin + a protein-L-methionine-(S)-S-oxide <=> thioredoxin disulfide + H2O + L-methionine zwitterion  (intracellular)
   Genes: MetaCyc_GJB9_217_MONOMER

269. MNXR49040_i, EC 2.8.1.6
   H(+) + biotin + 2 5'-deoxyadenosine + 2 L-methionine zwitterion + an unsulfurated sulfur acceptor <=> dethiobiotin(1-) + 2 S-adenosyl-L-methionine + S-sulfanyl-[acceptor]  (intracellular)
   Genes: MetaCyc_GJB9_1334_MONOMER

270. MNXR62633_i, EC 2.8.1.7
   H(+) + L-cysteine zwitterion + a sulfur acceptor <=> L-alanine zwitterion + S-sulfanyl-[acceptor]  (intracellular)
   Genes: MetaCyc_GJB9_213_MONOMER

271. MNXR49832_i, EC 2.8.1.7
   L-cysteine zwitterion + a [ThiI sulfur-carrier protein]-L-cysteine <=> a [ThiI sulfur-carrier protein]-S-sulfanylcysteine + L-alanine zwitterion  (intracellular)
   Genes: MetaCyc_GJB9_213_MONOMER

272. MNXR24016_i
   a ThiI sulfur-carrier protein + AMP + a thiocarboxy-adenylated-[ThiS-Protein] <=> a [ThiI sulfur-carrier protein]-S-sulfanylcysteine + a carboxy-adenylated-[ThiS sulfur-carrier protein]  (intracellular)

273. MNXR49698_i, EC 2.1.1.-
   S-adenosyl-L-homocysteine + a methylated methyl acceptor <=> S-adenosyl-L-methionine + a demethylated methyl acceptor  (intracellular)

274. MNXR710_i, EC 2.1.1.163
   H(+) + S-adenosyl-L-homocysteine + menaquinol-8 <=> S-adenosyl-L-methionine + 2-demethylmenaquinol-8  (intracellular)
   Genes: MetaCyc_GJB9_1415_MONOMER

275. MNXR57541_i, EC 2.1.1.221
   H(+) + S-adenosyl-L-homocysteine + N1-methylguanine9 in tRNA <=> guanine9 in tRNA + S-adenosyl-L-methionine  (intracellular)
   Genes: MetaCyc_GJB9_1103_MONOMER

276. MNXR57540_i, EC 2.1.1.228
   H(+) + S-adenosyl-L-homocysteine + N1-methylguanine37 in tRNA <=> guanine37 in tRNA + S-adenosyl-L-methionine  (intracellular)
   Genes: MetaCyc_GJB9_1103_MONOMER

277. MNXR19361_i, EC 2.1.1.77
   H(+) + S-adenosyl-L-homocysteine + a protein L-β-isoaspartate α-methyl ester <=> S-adenosyl-L-methionine + a [protein]-L-β-isoaspartate  (intracellular)
   Genes: MetaCyc_GJB9_1043_MONOMER

278. S-adenosyl-L-methionine:tRNA 5-methylaminomethyl-2-thiouridine methyltransferase (MNXR59168_i), EC 2.1.1.61
   H(+) + S-adenosyl-L-homocysteine + tRNA containing 5-methylaminomethyl-2-thiouridylate <=> S-adenosyl-L-methionine + a tRNA containing 5-aminomethyl-2-thiouridine  (intracellular)
   Genes: MetaCyc_GJB9_1290_MONOMER

279. MNXR24845_i, EC 2.1.1.33
   S-adenosyl-L-homocysteine + N7-methylguanine46 in tRNA <=> guanine46 in tRNA + S-adenosyl-L-methionine  (intracellular)
   Genes: MetaCyc_GJB9_696_MONOMER

280. MNXR1632_i, EC 2.1.1.64
   H(+) + S-adenosyl-L-homocysteine + ubiquinol-8 <=> S-adenosyl-L-methionine + 3-demethylubiquinol-8  (intracellular)

281. S-adenosyl-L-methionine:fluoride adenosyltransferase (MNXR8095_i), EC 2.5.1.63
   5'-deoxy-5'-fluoroadenosine + L-methionine zwitterion <=> S-adenosyl-L-methionine + fluoride  (intracellular)
   Genes: MetaCyc_GJB9_659_MONOMER

282. MNXR24120_i, EC 2.4.99.17
   2 H(+) + an epoxyqueuosine34 in tRNA + adenine + L-methionine zwitterion <=> a 7-aminomethyl-7-deazaguanosine34 in tRNA + S-adenosyl-L-methionine  (intracellular)
   Genes: MetaCyc_GJB9_374_MONOMER

283. MNXR63854_i, EC 2.4.2.29
   7-ammoniomethyl-7-deazaguanine + a guanine34 in tRNA <=> a 7-aminomethyl-7-deazaguanosine34 in tRNA + guanine  (intracellular)
   Genes: MetaCyc_GJB9_275_MONOMER

284. MNXR24172_i, EC 3.2.2.1
   H2O + guanosine <=> aldehydo-D-ribose + guanine  (intracellular)

285. MNXR24255_i
   beta-D-ribose <=> aldehydo-D-ribose  (intracellular)

286. MNXR5507_i, EC 3.2.2.-
   H2O + cytidine <=> aldehydo-D-ribose + cytosine  (intracellular)

287. MNXR20082_i, EC 3.2.2.7
   H2O + adenosine <=> adenine + aldehydo-D-ribose  (intracellular)

288. MNXR6175_i, EC 3.2.2.3
   H2O + uridine <=> uracil + aldehydo-D-ribose  (intracellular)

289. MNXR24137_i, EC 3.2.2.27
   uracil + an AP(apurinic or apyrimidinic) site created by glycosylic bond cleavage <=> a DNA with uracil  (intracellular)
   Genes: MetaCyc_GJB9_1302_MONOMER

290. MNXR21687_i, EC 2.4.2.1
   5'-deoxy-5'-fluoroadenosine + phosphate <=> 5-fluoro-5-deoxy-D-ribose-1-phosphate + adenine  (intracellular)
   Genes: MetaCyc_GJB9_1132_MONOMER

291. MNXR21688_i, EC 5.3.1.-
   5-fluoro-5-deoxy-D-ribose-1-phosphate <=> 5-fluoro-5-deoxy-d-ribulose-1-phosphate  (intracellular)

292. MNXR21689_i
   fluoroacetaldehyde + glycerone phosphate <=> 5-fluoro-5-deoxy-d-ribulose-1-phosphate  (intracellular)

293. MNXR21667_i, EC 2.4.2.1
   5'-chloro-5'-deoxyadenosine + phosphate <=> 5-chloro-5-deoxyribose 1-phosphate + adenine  (intracellular)
   Genes: MetaCyc_GJB9_1132_MONOMER

294. MNXR62085_i, EC 2.4.2.29
   H(+) + queuine + a guanine34 in tRNA <=> guanine + queuosine at position 34 of a tRNA  (intracellular)
   Genes: MetaCyc_GJB9_275_MONOMER

295. MNXR49556_i
   an epoxyqueuosine34 in tRNA <=> queuosine at position 34 of a tRNA  (intracellular)

296. MNXR24277_i
   S-adenosyl-L-homocysteine + a methylated ribosomal protein L11 <=> S-adenosyl-L-methionine + a non-methylated ribosomal protein L11  (intracellular)
   Genes: MetaCyc_GJB9_367_MONOMER

297. MNXR62389_i, EC 2.1.1.197
   S-adenosyl-L-homocysteine + malonyl-CoA methyl ester <=> S-adenosyl-L-methionine + malonyl-CoA  (intracellular)

298. MNXR63875_i, EC 6.4.1.2
   a biotinylated [BCCP dimer] + malonyl-CoA <=> a carboxylated-biotinylated [BCCP dimer] + acetyl-CoA(4-)  (intracellular)
   Genes: MetaCyc_GJB9_516_MONOMER or MetaCyc_GJB9_903_MONOMER

299. O3-acetyl-L-serine:thiosulfate 2-amino-2-carboxyethyltransferase (reducing, L-cysteine-forming) (MNXR15807_i), EC 2.5.1.47, 2.5.1.49, 4.2.99.8
   H(+) + thioredoxin + trioxidosulfanidosulfate(1-) + O-acetyl-L-serine zwitterion <=> thioredoxin disulfide + acetate + L-cysteine zwitterion + HSO(3)(-)  (intracellular)
   Genes: jhp0099

300. citrate oxaloacetate-lyase (forming acetate from the pro-S carboxymethyl group of citrate) (MNXR1171_i), EC 4.1.3.6
   citrate <=> acetate + oxaloacetate  (intracellular)
   Genes: jhp0022

301. O3-Acetyl-L-serine acetate-lyase (adding hydrogen sulfide) (MNXR15376_i), EC 2.5.1.47
   2 H(+) + acetate + L-selenocysteine zwitterion <=> H(+) + O-acetyl-L-serine zwitterion + hydrogen selenide  (intracellular)
   Genes: MetaCyc_GJB9_106_MONOMER

302. 2'-Deoxyribonucleoside diphosphate:oxidized-thioredoxin 2'-oxidoreductase (MNXR7457_i), EC 1.17.4.1
   thioredoxin + ribonucleoside diphosphate <=> thioredoxin disulfide + H2O + 2'-deoxyribonucleoside diphosphate  (intracellular)
   Genes: MetaCyc_GJB9_632_MONOMER or MetaCyc_GJB9_1042_MONOMER

303. MNXR63926_i, EC 1.11.1.15
   thioredoxin + alkyl hydroperoxide <=> thioredoxin disulfide + H2O + a primary alcohol  (intracellular)
   Genes: MetaCyc_GJB9_1016_MONOMER

304. Glycerophosphodiester glycerophosphohydrolase (MNXR59196_i), EC 3.1.4.46
   H2O + glycerol 1-phosphodiester <=> H(+) + sn-glycerol 3-phosphate(2-) + a primary alcohol  (intracellular)

305. phosphate-monoester phosphohydrolase (MNXR56440_i), EC 3.1.3.1, 3.1.3.2
   a primary alcohol + phosphate <=> phosphate monoester (0) + H2O  (intracellular)
   Genes: MetaCyc_GJB9_880_MONOMER

306. MNXR57437_i, EC 1.11.2.3
   A + alkyl hydroperoxide <=> 2 a primary alcohol  (intracellular)
   Genes: MetaCyc_GJB9_1511_MONOMER

307. RXN-13805
   hexadecanedioyl-CoA: C37H60N7O19P3S + sn-glycerol 3-phosphate(2-) <=> CoA + 1-C16:0-DCA-2-LPA: C19H35O9P  (intracellular)
   Genes: MetaCyc_GJB9_194_MONOMER or MetaCyc_GJB9_1441_MONOMER